Butanoate metabolism - Amycolatopsis mediterranei U32
KEGG pathway amd00650
Organism: Amycolatopsis mediterranei U32 (Prokaryotes > Bacteria > Actinomycetota > Amycolatopsis)
Genes are placed on KEGG's reference pathway by orthology. The organism may not use every step.
Class: Metabolism > Carbohydrate metabolism

GABA (gamma-Aminobutyrate) shunt (module M00027, complete in this genome)
1) L-Glutamate => 4-Aminobutanoate. L-Glutamate <=> 4-Aminobutanoate + CO2 (R00261, EC 4.1.1.15). Catalysed by glutamate decarboxylase: gadB (AMED_8869).
2) 4-Aminobutanoate <=> Succinate semialdehyde. 4-Aminobutanoate + 2-Oxoglutarate <=> Succinate semialdehyde + L-Glutamate (R01648, EC 2.6.1.19). Catalysed by 4-aminobutyrate aminotransferase: AMED_0192, gabT (AMED_7878); 4-aminobutyrate aminotransferase / (S)-3-amino-2-methylpropionate transaminase / 5-aminovalerate transaminase: gabT (AMED_1196).
3) Succinate semialdehyde => Succinate. Succinate semialdehyde + NAD+ + H2O <=> Succinate + NADH + H+ (R00713, EC 1.2.1.16). Catalysed by succinate-semialdehyde dehydrogenase / glutarate-semialdehyde dehydrogenase: gabD (AMED_2475), gabD (AMED_3840), gabD (AMED_4110), gabD (AMED_5916), gabD (AMED_7877). Alternatively: Succinate semialdehyde + NADP+ + H2O <=> Succinate + NADPH + H+ (R00714, EC 1.2.1.16, 1.2.1.79). Catalysed by succinate-semialdehyde dehydrogenase / glutarate-semialdehyde dehydrogenase: gabD.

Ketone body biosynthesis, acetyl-CoA => acetoacetate/3-hydroxybutyrate/acetone (module M00088, partly present)
1) Acetyl-CoA <=> Acetoacetyl-CoA. 2 Acetyl-CoA <=> CoA + Acetoacetyl-CoA (R00238, EC 2.3.1.9). Catalysed by acetyl-CoA C-acetyltransferase: atoB (AMED_1578), atoB (AMED_2555), atoB (AMED_6955), atoB (AMED_7200), atoB (AMED_7894), atoB (AMED_8108), atoB (AMED_9234).
2) Acetoacetyl-CoA + Acetyl-CoA => (S)-3-Hydroxy-3-methylglutaryl-CoA. Reaction R01978. No gene is listed for this step.
3) (S)-3-Hydroxy-3-methylglutaryl-CoA => Acetoacetate + Acetyl-CoA. (S)-3-Hydroxy-3-methylglutaryl-CoA <=> Acetyl-CoA + Acetoacetate (R01360, EC 4.1.3.4). Catalysed by hydroxymethylglutaryl-CoA lyase: hmgL (AMED_0975), hmgL (AMED_1462).
4) Acetoacetate <=> (R)-3-Hydroxybutanoate. (R)-3-Hydroxybutanoate + NAD+ <=> Acetoacetate + NADH + H+ (R01361, EC 1.1.1.30). Catalysed by 3-hydroxybutyrate dehydrogenase: bdh (AMED_5954).
5) From the product of step 3: Acetoacetate => Acetone. Acetoacetate <=> Acetone + CO2 (R01366, EC 4.1.1.4). Catalysed by acetoacetate decarboxylase: adc (AMED_6368).

Further reactions
  Acetoacetate => Acetoacetyl-CoA. ATP + Acetoacetate + CoA <=> AMP + Diphosphate + Acetoacetyl-CoA (R01357, EC 6.2.1.16). Catalysed by acetoacetyl-CoA synthetase: acsA (AMED_0274), acsA (AMED_3268).
  Propan-2-ol <=> Acetone. Propan-2-ol + NAD+ <=> Acetone + NADH + H+ (R10703, EC 1.1.1.-). Catalysed by NAD+-dependent secondary alcohol dehydrogenase Adh1: adh (AMED_4330).
  Succinate <=> Fumarate. Quinone + Succinate <=> Hydroquinone + Fumarate (R02164, EC 1.3.5.1). Catalysed by succinate dehydrogenase flavoprotein subunit: sdhA (AMED_0850), sdhA (AMED_2352), sdhA (AMED_3220); succinate dehydrogenase iron-sulfur subunit: sdhB (AMED_0849), sdhB (AMED_2353), sdhB (AMED_3221); succinate dehydrogenase cytochrome b subunit: sdhC (AMED_0852), sdhC (AMED_3219); succinate dehydrogenase membrane anchor subunit: sdhD (AMED_0851).
  (R)-Malate <=> Pyruvate. (R)-Malate + NAD+ <=> Pyruvate + CO2 + NADH + H+ (R00215, EC 1.1.1.83). Catalysed by tartrate dehydrogenase/decarboxylase / D-malate dehydrogenase: ttuC (AMED_7876).
  Pyruvate => (S)-2-Acetolactate. (S)-2-Acetolactate + CO2 <=> 2 Pyruvate (R00226, EC 2.2.1.6). Catalysed by acetolactate synthase I/II/III large subunit: ilvB (AMED_0339), ilvB (AMED_1685), ilvB (AMED_2621), ilvB (AMED_3018), ilvB (AMED_7860), ilvB (AMED_7884); acetolactate synthase I/III small subunit: ilvH (AMED_1686).
  (R)-Acetoin <=> (R,R)-Butane-2,3-diol. (R,R)-Butane-2,3-diol + NAD+ <=> (R)-Acetoin + NADH + H+ (R02946, EC 1.1.1.4). Catalysed by (R,R)-butanediol dehydrogenase / meso-butanediol dehydrogenase / diacetyl reductase: AMED_7121.
  Diacetyl => (R)-Acetoin. (R)-Acetoin + NAD+ <=> Diacetyl + NADH + H+ (R02855, EC 1.1.1.303). Catalysed by (R,R)-butanediol dehydrogenase / meso-butanediol dehydrogenase / diacetyl reductase: AMED_7121.
  Pyruvate => Acetyl-CoA. 2 Reduced ferredoxin + Acetyl-CoA + CO2 + 2 H+ <=> 2 Oxidized ferredoxin + Pyruvate + CoA (R01196, EC 1.2.7.11). Catalysed by 2-oxoglutarate/2-oxoacid ferredoxin oxidoreductase subunit alpha: korA (AMED_0541); 2-oxoglutarate/2-oxoacid ferredoxin oxidoreductase subunit beta: korB (AMED_0540).
  Butanal => Butanoyl-CoA. Butanal + CoA + NAD+ <=> Butanoyl-CoA + NADH + H+ (R01172, EC 1.2.1.10). Catalysed by acetaldehyde dehydrogenase: mhpF (AMED_4219).
  Crotonoyl-CoA <=> (S)-3-Hydroxybutanoyl-CoA. (S)-3-Hydroxybutanoyl-CoA <=> Crotonoyl-CoA + H2O (R03026, EC 4.2.1.17). Catalysed by enoyl-CoA hydratase: paaG (AMED_0542), paaG (AMED_1614); 3-hydroxyacyl-CoA dehydrogenase / enoyl-CoA hydratase / 3-hydroxybutyryl-CoA epimerase: fadB (AMED_7893).
  (S)-3-Hydroxybutanoyl-CoA <=> Acetoacetyl-CoA. (S)-3-Hydroxybutanoyl-CoA + NAD+ <=> Acetoacetyl-CoA + NADH + H+ (R01975, EC 1.1.1.35). Catalysed by 3-hydroxyacyl-CoA dehydrogenase / enoyl-CoA hydratase / 3-hydroxybutyryl-CoA epimerase: fadB.
  (S)-3-Hydroxybutanoyl-CoA <=> Acetoacetyl-CoA. (S)-3-Hydroxybutanoyl-CoA + NADP+ <=> Acetoacetyl-CoA + NADPH + H+ (R01976, EC 1.1.1.157). Catalysed by 3-hydroxybutyryl-CoA dehydrogenase: paaH (AMED_4061), paaH (AMED_4765), paaH (AMED_7280), paaH (AMED_7745), paaH (AMED_8937), paaH (AMED_9025).
  (S)-3-Hydroxybutanoyl-CoA <=> (R)-3-Hydroxybutanoyl-CoA (R03276, EC 5.1.2.3). Catalysed by 3-hydroxyacyl-CoA dehydrogenase / enoyl-CoA hydratase / 3-hydroxybutyryl-CoA epimerase: fadB.
  Crotonoyl-CoA => Butanoyl-CoA. Butanoyl-CoA + NADP+ <=> Crotonoyl-CoA + NADPH + H+ (R09738, EC 1.3.1.86). Catalysed by crotonyl-CoA reductase: qor (AMED_1574).
  (R)-3-Hydroxybutanoyl-CoA <=> Poly-beta-hydroxybutyrate. n (R)-3-Hydroxybutanoyl-CoA <=> Poly-beta-hydroxybutyrate + n CoA (R04254, EC 2.3.1.304). Catalysed by poly[(R)-3-hydroxyalkanoate] polymerase subunit PhaC: phbC (AMED_6470), AMED_7913.
  Maleic acid <=> Fumarate (R01087, EC 5.2.1.1). Catalysed by maleate isomerase: AMED_7872.
  2-Hydroxyglutarate <=> 2-Hydroxyglutaryl-CoA. Acetyl-CoA + 2-Hydroxyglutarate <=> Acetate + 2-Hydroxyglutaryl-CoA (R04000, EC 2.8.3.12). Catalysed by glutaconate CoA-transferase, subunit A: gctA (AMED_1857); glutaconate CoA-transferase, subunit B: gctB (AMED_1858).
  meso-2,3-Butanediol <=> (S)-Acetoin. meso-2,3-Butanediol + NAD+ <=> (S)-Acetoin + NADH + H+ (R10504, EC 1.1.1.-). Catalysed by (R,R)-butanediol dehydrogenase / meso-butanediol dehydrogenase / diacetyl reductase: AMED_7121.
  Propane => Propan-2-ol. Propane + NADH + H+ + Oxygen <=> Propan-2-ol + NAD+ + H2O (R10702, EC 1.14.13.227). Catalysed by propane 2-monooxygenase large subunit: AMED_4324; propane 2-monooxygenase small subunit: AMED_4326; propane monooxygenase reductase component: ascD (AMED_4325); propane monooxygenase coupling protein: AMED_4327.

Compounds on the reference map, across all species
Pyruvate; Acetyl-CoA; L-Glutamate; 2-Oxoglutarate; Succinate; Succinyl-CoA; Fumarate; Methanol; Butanoyl-CoA; Acetoacetate; Acetone; Succinate semialdehyde; Butanoic acid; Acetoacetyl-CoA; 4-Aminobutanoate; (S)-3-Hydroxy-3-methylglutaryl-CoA; (R)-Malate; Diacetyl; (R)-Acetoin; Crotonoyl-CoA; 4-Hydroxybutanoic acid; (R)-3-Hydroxybutanoate; (S)-3-Hydroxybutanoyl-CoA; Maleic acid; Butanal; (S)-Acetoin; Propan-2-ol; Vinylacetyl-CoA; Glutaconyl-1-CoA; Butanoylphosphate; 2-Hydroxyglutarate; (R,R)-Butane-2,3-diol; (S,S)-Butane-2,3-diol; 2-Hydroxyglutaryl-CoA; (R)-3-Hydroxybutanoyl-CoA; (R)-3-((R)-3-Hydroxybutanoyloxy)butanoate; (S)-2-Acetolactate; 1-Butanol; Poly-beta-hydroxybutyrate; 3-Butynoate; 3-Butyn-1-al; 3-Butyn-1-ol; 4-Hydroxybutyryl-CoA; Methyl acetate; meso-2,3-Butanediol; Propane; Butane

Modules complete in this genome
  GABA (gamma-Aminobutyrate) shunt (M00027)

Related pathways
  Glycolysis / Gluconeogenesis; Citrate cycle (TCA cycle); Alanine, aspartate and glutamate metabolism; Arginine and proline metabolism; Pyruvate metabolism; Vitamin B6 metabolism; Biosynthesis of type II polyketide backbone
